28118.6 (emmamglass/Bacterial_Pathogens_GENRE_Database): Drug metabolism - other enzymes
Organism: Odoribacter splanchnicus
9 reactions and 10 genes.
The model file names no subsystems; reactions are grouped by the subsystem or pathway that their identifiers have in BiGG, VMH, KEGG or MetaCyc, so a group may be only a fragment of its pathway.
Gene identifiers with a prefix, such as osp:Odosp_2093, appear to be sequence matches in KEGG and can belong to other species.

- PRPP + 6-Methylmercaptopurine ⇌ 6-Methylthioinosine-5'-monophosphate + PPi + H+ in the cytosol. 6-Methylthiopurine 5'-Monophosphate Ribonucleotide:Diphosphate Phospho-D-Ribosyltransferase (EC 2.4.2.8), encoded by osp:Odosp_2093 or lor:AYI71_05235.
- Mercaptopurine + PRPP ⇌ 6-Thioinosine 5'-monophosphate + PPi + H+ in the cytosol. 6-Thioinosine 5'-Monophosphate:Diphosphate Phospho-D-Ribosyltransferase (EC 2.4.2.8), encoded by osp:Odosp_2093 or lor:AYI71_05235.
- H2O + NAD + 6-Thioinosine 5'-monophosphate ⇌ 6-Thioxanthine 5'-monophosphate + NADH + H+ in the cytosol. 6-thioinosine 5'-monophosphate:NAD+ oxidoreductase (EC 1.1.1.205), encoded by mjh:JH146_0021 or osp:Odosp_0653.
- 6-Thioxanthine 5'-monophosphate + H2O + ATP + L-Glutamine ⇌ 6-Thioguanosine monophosphate + PPi + AMP + L-Glutamate + 3 H+ in the cytosol. 6-Thioxanthine 5'-Monophosphate:L-Glutamine Amido-Ligase (Amp-Forming) (EC 6.3.5.2), encoded by osp:Odosp_0601.
- Thioguanine + PRPP ⇌ PPi + H+ + 6-Thioguanosine monophosphate in the cytosol. 6-Thioguanosine Monophosphate:Diphosphate Phospho-D-Ribosyltransferase (EC 2.4.2.8), encoded by osp:Odosp_2093 or lor:AYI71_05235.
- Floxuridine + ATP ⇌ 5-Fluorodeoxyuridine monophosphate + ADP + H+ in the cytosol. ATP:5-fluorodeoxyuridine 5'-phosphotransferase (EC 2.7.1.21), encoded by osp:Odosp_0297.
- 5-FU + Ribose 1-phosphate → 5-Fluorouridine + Phosphate in the cytosol. 5-fluorouridine:phosphate alpha-D-ribosyltransferase (EC 2.4.2.3), encoded by osp:Odosp_2012.
- 5-Fluorouridine + ATP ⇌ 5-Fluorouridine monophosphate + ADP + H+ in the cytosol. ATP:5-fluorouridine 5'-phosphotransferase (EC 2.7.1.48), encoded by osp:Odosp_1392 or osp:Odosp_0439.
- 5'-Deoxy-5-fluorocytidine + H2O + H+ ⇌ Doxifluridine + NH3 in the cytosol. 5'-deoxy-5-fluorocytidine aminohydrolase (EC 3.5.4.5), encoded by osp:Odosp_1769.

Genes: osp:Odosp_1392, osp:Odosp_0439, osp:Odosp_0601, osp:Odosp_2093, lor:AYI71_05235, osp:Odosp_0297, osp:Odosp_2012, mjh:JH146_0021, osp:Odosp_0653, osp:Odosp_1769